Organism: Homo sapiens
Category: Metabolite Pathway / Metabolic

Summary
A triglyceride (TG, triacylglycerol, TAG, or triacylglyceride) is an ester derived from glycerol and three fatty acids. Triglycerides are the main constituents of body fat in humans and other animals, as well as vegetable fat. They are also present in the blood to enable the bidirectional transference of adipose fat and blood glucose from the liver, and are a major component of human skin oils. (Wikipedia) De novo biosynthesis of triglycerides is also known as the phosphatidic acid pathway, and it is mainly associated with the liver and adipose tissue. All membrane-localized enzymes are coloured dark green in the image. First, dihydroxyacetone phosphate (or glycerone phosphate) from glycolysis is used by the cytosolic enzyme glycerol-3-phosphate dehydrogenase [NAD(+)] to synthesize sn-glycerol 3-phosphate. Second, the mitochondrial outer membrane enzyme glycerol-3-phosphate acyltransferase esterifies an acyl-group to the sn-1 position of sn-glycerol 3-phosphate to form 1-acyl-sn-glycerol 3-phosphate (lysophosphatidic acid or LPA). The next three steps are localized to the endoplasmic reticulum membrane. The enzyme 1-acyl-sn-glycerol-3-phosphate acyltransferase converts LPA into phosphatidic acid (1,2-diacyl-sn-glycerol 3-phosphate) by esterifying an acyl-group to the sn-2 position of the glycerol backbone. Next, magnesium-dependent phosphatidate phosphatase catalyzes the conversion of phosphatidic acid into diacylglycerol. Last, the enzyme diacylglycerol O-acyltransferase synthesizes triacylglycerol from diacylglycerol and a fatty acyl-CoA.

Reactions and transport
1. NADH + Dihydroxyacetone phosphate + Hydrogen Ion => NAD + Glycerol 3-phosphate; catalysed by Glycerol-3-phosphate dehydrogenase [NAD(+)], cytoplasmic (GPD1)
2. Tetracosanoyl-CoA + Glycerol 3-phosphate => Coenzyme A + LPA(24:0/0:0); catalysed by Glycerol-3-phosphate acyltransferase 1, mitochondrial (GPAM)
3. Tetracosanoyl-CoA + LPA(24:0/0:0) => Coenzyme A + PA(24:0/24:0); catalysed by 1-acyl-sn-glycerol-3-phosphate acyltransferase alpha (AGPAT1)
4. Water + PA(24:0/24:0) => DG(24:0/24:0/0:0) + Phosphate; catalysed by Phosphatidate phosphatase LPIN1 (LPIN1)
5. DG(24:0/24:0/0:0) + Palmitoleyl-CoA => Coenzyme A + TG(24:0/24:0/16:1(9Z)); catalysed by Diacylglycerol O-acyltransferase 1 (DGAT1)

Linked pathways
Glycolysis via Dihydroxyacetone phosphate

Proteins
Glycerol-3-phosphate acyltransferase 1, mitochondrial (GPAM, Q9HCL2); Glycerol-3-phosphate dehydrogenase [NAD(+)], cytoplasmic (GPD1, P21695); 1-acyl-sn-glycerol-3-phosphate acyltransferase alpha (AGPAT1, Q99943); Diacylglycerol O-acyltransferase 1 (DGAT1, O75907); Phosphatidate phosphatase LPIN1 (LPIN1, Q14693)

Metabolites
Coenzyme A; DG(24:0/24:0/0:0); Dihydroxyacetone phosphate; Glycerol 3-phosphate; Hydrogen Ion; LPA(24:0/0:0); NAD; NADH; PA(24:0/24:0); Palmitoleyl-CoA; Phosphate; TG(24:0/24:0/16:1(9Z)); Tetracosanoyl-CoA; Water

References
PMID 18238778, PMID 21873652, PMID 16214399, PMID 8944226, PMID 24549054, PMID 7772607, PMID 14702039, PMID 17974005

Pathway: De Novo Triacylglycerol Biosynthesis TG(24:0/24:0/16:1(9Z)) (SMP0020200, PW021075)